Phenylalanine metabolism in Porphyromonas gingivalis
Subsystem of 837.83 (emmamglass/PATHGENN), a genome-scale metabolic model of Porphyromonas gingivalis. It holds 6 reactions and 10 genes.
The model file names no subsystems; reactions are grouped by the subsystem or pathway that their identifiers have in BiGG, VMH, KEGG or MetaCyc, so a group may be only a fragment of its pathway.
The model names genes by KEGG entries, such as pgi:PG_1080. These are probably homologs, not this organism's own genes.

1. 3-Hydroxyadipyl-Coa Dehydrogenase (rxn37809_c), EC 1.1.1.157, 1.1.1.35
   (3S)-3-Hydroxyadipyl-CoA + NAD <=> 3-Oxoadipyl-CoA + NADH + H+  (cytosol)
   Genes: pgi:PG_1080

2. Phenylalanine Transaminase (rxn38254_c), EC 2.6.1.1, 2.6.1.5, 2.6.1.57
   Phenylpyruvate + L-Glutamate <=> L-Phenylalanine + 2-Oxoglutarate  (cytosol)
   Genes: mdv:C5Q96_00430 or metz:METMT2_0222

3. Caffeoyl-CoA O-methyltransferase (rxn33688_c), EC 2.1.1.104
   Caffeoyl-CoA + S-Adenosyl-L-methionine <=> Feruloyl-CoA + S-Adenosyl-homocysteine + H+  (cytosol)
   Genes: pgt:PGTDC60_0570

4. 2-phenylacetamide amidohydrolase (rxn32389_c), EC 3.5.1.4
   2-Phenylacetamide + H2O + H+ <=> NH3 + PACT  (cytosol)
   Genes: lagg:B0E33_10030 or vei:Veis_0353

5. Phenylacetate-Coa Ligase (rxn30045_c), EC 6.2.1.30
   PACT + ATP + CoA => PPi + AMP + 2 H+ + Phenylacetyl-CoA  (cytosol)
   Genes: dba:Dbac_1405 or dwd:DSCW_47150 or pgi:PG_0111

6. Phenylacetyl-Coa:Oxygen Oxidoreductase (1,2-Epoxidizing) (rxn16679_c), EC 1.14.13.149
   Phenylacetyl-CoA + NADPH + O2 + H+ => 2-(1,2-Epoxy-1,2-dihydrophenyl)acetyl-CoA + H2O + NADP  (cytosol)
   Genes: rti:DC20_18155

Genes: pgi:PG_1080, rti:DC20_18155, mdv:C5Q96_00430, metz:METMT2_0222, pgt:PGTDC60_0570, dba:Dbac_1405, dwd:DSCW_47150, pgi:PG_0111, lagg:B0E33_10030, vei:Veis_0353